A KEGG organism pathway
Organism: Blattabacterium sp. (Nauphoeta cinerea) (Prokaryotes > Bacteria > Bacteroidota > Blattabacterium)
The steps and any description are KEGG's general ones. This genome's genes are matched to them by orthology.

Reaction sequence 1:
1. D-Fructose 6-phosphate + D-Glyceraldehyde 3-phosphate <=> D-Erythrose 4-phosphate + D-Xylulose 5-phosphate (R01067, EC 2.2.1.1). Catalysed by transketolase: K645_1886, K645_1891.
2. D-Erythrose 4-phosphate + D-Fructose 6-phosphate <=> Sedoheptulose 7-phosphate + D-Glyceraldehyde 3-phosphate. Sedoheptulose 7-phosphate + D-Glyceraldehyde 3-phosphate <=> D-Erythrose 4-phosphate + D-Fructose 6-phosphate (R08575, EC 2.2.1.2). Catalysed by transaldolase: K645_1026.
3. Sedoheptulose 7-phosphate + D-Glyceraldehyde 3-phosphate <=> D-Ribose 5-phosphate + D-Xylulose 5-phosphate (R01641, EC 2.2.1.1). Catalysed by transketolase: K645_1886, K645_1891.
4. D-Xylulose 5-phosphate <=> D-Ribulose 5-phosphate. D-Ribulose 5-phosphate <=> D-Xylulose 5-phosphate (R01529, EC 5.1.3.1). Catalysed by ribulose-phosphate 3-epimerase: K645_1611.
5. D-Ribulose 5-phosphate <=> D-Ribose 5-phosphate. D-Ribose 5-phosphate <=> D-Ribulose 5-phosphate (R01056, EC 5.3.1.6). Catalysed by ribose 5-phosphate isomerase B: K645_1391.

Reaction sequence 2 (genes listed for only part of it):
1. CO2 + D-Ribulose 1,5-bisphosphate <=> 3-Phospho-D-glycerate. Reaction R00024. No gene is listed for this step.
2. 3-Phospho-D-glycerate <=> 3-Phospho-D-glyceroyl phosphate. ATP + 3-Phospho-D-glycerate <=> ADP + 3-Phospho-D-glyceroyl phosphate (R01512, EC 2.7.2.3). Catalysed by phosphoglycerate kinase: K645_1386.
3. 3-Phospho-D-glyceroyl phosphate <=> D-Glyceraldehyde 3-phosphate. D-Glyceraldehyde 3-phosphate + Orthophosphate + NAD+ <=> 3-Phospho-D-glyceroyl phosphate + NADH + H+ (R01061, EC 1.2.1.12). Catalysed by glyceraldehyde 3-phosphate dehydrogenase (phosphorylating): K645_236.
4. D-Glyceraldehyde 3-phosphate <=> Glycerone phosphate (R01015, EC 5.3.1.1). Catalysed by triosephosphate isomerase (TIM): K645_526.
5. D-Glyceraldehyde 3-phosphate + Glycerone phosphate <=> D-Fructose 1,6-bisphosphate. D-Fructose 1,6-bisphosphate <=> Glycerone phosphate + D-Glyceraldehyde 3-phosphate (R01068, EC 4.1.2.13). Catalysed by fructose-bisphosphate aldolase, class II: K645_2246.
6. D-Fructose 1,6-bisphosphate <=> D-Fructose 6-phosphate. D-Fructose 1,6-bisphosphate + H2O <=> D-Fructose 6-phosphate + Orthophosphate (R00762, EC 3.1.3.11). Catalysed by fructose-1,6-bisphosphatase I: K645_2406.
7. D-Fructose 6-phosphate + D-Glyceraldehyde 3-phosphate <=> D-Erythrose 4-phosphate + D-Xylulose 5-phosphate. Reaction R01067 (K645_1886, K645_1891), as in step 1 of reaction sequence 1.
8. D-Erythrose 4-phosphate + Glycerone phosphate <=> Sedoheptulose 1,7-bisphosphate. Sedoheptulose 1,7-bisphosphate <=> Glycerone phosphate + D-Erythrose 4-phosphate (R01829, EC 4.1.2.13). Catalysed by fructose-bisphosphate aldolase, class II: K645_2246.
9. From the product of step 7: D-Erythrose 4-phosphate + D-Fructose 6-phosphate <=> Sedoheptulose 7-phosphate + D-Glyceraldehyde 3-phosphate. Reaction R08575 (K645_1026), as in step 2 of reaction sequence 1.
10. From the product of step 8: Sedoheptulose 1,7-bisphosphate <=> Sedoheptulose 7-phosphate. Reaction R01845. No gene is listed for this step.
11. Sedoheptulose 7-phosphate + D-Glyceraldehyde 3-phosphate <=> D-Ribose 5-phosphate + D-Xylulose 5-phosphate. Reaction R01641 (K645_1886, K645_1891), as in step 3 of reaction sequence 1.
12. D-Ribose 5-phosphate <=> D-Ribulose 5-phosphate. Reaction R01056 (K645_1391), as in step 5 of reaction sequence 1.
13. From the product of step 11: D-Xylulose 5-phosphate <=> D-Ribulose 5-phosphate. Reaction R01529 (K645_1611), as in step 4 of reaction sequence 1.
14. D-Ribulose 5-phosphate <=> D-Ribulose 1,5-bisphosphate. Reaction R01523. No gene is listed for this step.

Further reactions:
Acetyl-CoA <=> Malonyl-CoA. ATP + Acetyl-CoA + HCO3- <=> ADP + Orthophosphate + Malonyl-CoA (R00742, EC 6.4.1.2). Catalysed by acetyl-CoA carboxylase, biotin carboxylase subunit: K645_2451; acetyl-CoA carboxylase carboxyl transferase subunit alpha: K645_761; acetyl-CoA carboxylase carboxyl transferase subunit beta: K645_2251; acetyl-CoA carboxylase biotin carboxyl carrier protein: K645_2446.
Succinate <=> Fumarate. Quinone + Succinate <=> Hydroquinone + Fumarate (R02164, EC 1.3.5.1). Catalysed by succinate dehydrogenase flavoprotein subunit: K645_751; succinate dehydrogenase iron-sulfur subunit: K645_756; succinate dehydrogenase cytochrome b subunit: K645_746.
Fumarate <=> (S)-Malate. (S)-Malate <=> Fumarate + H2O (R01082, EC 4.2.1.2). Catalysed by fumarate hydratase, class II: K645_2526.
Oxaloacetate <=> (S)-Malate. (S)-Malate + NAD+ <=> Oxaloacetate + NADH + H+ (R00342, EC 1.1.1.37). Catalysed by malate dehydrogenase: K645_2896.
Succinate <=> Succinyl-CoA. ATP + Succinate + CoA <=> ADP + Orthophosphate + Succinyl-CoA (R00405, EC 6.2.1.5). Catalysed by succinyl-CoA synthetase alpha subunit: K645_221; succinyl-CoA synthetase beta subunit: K645_2791.
2-Oxoglutarate <=> Isocitrate. Isocitrate + NADP+ <=> 2-Oxoglutarate + CO2 + NADPH + H+ (R00267, EC 1.1.1.42). Catalysed by isocitrate dehydrogenase: K645_1316.
Isocitrate <=> cis-Aconitate. Isocitrate <=> cis-Aconitate + H2O (R01900, EC 4.2.1.3). Catalysed by aconitate hydratase A / 2-methylisocitrate dehydratase: K645_121.
cis-Aconitate <=> Citrate. Citrate <=> cis-Aconitate + H2O (R01325, EC 4.2.1.3). Catalysed by aconitate hydratase A / 2-methylisocitrate dehydratase: K645_121.
Oxaloacetate + Acetyl-CoA <=> Citrate. Citrate + CoA <=> Acetyl-CoA + H2O + Oxaloacetate (R00351, EC 2.3.3.1). Catalysed by citrate synthase: K645_2546.
Isocitrate <=> Oxalosuccinate. Isocitrate + NADP+ <=> Oxalosuccinate + NADPH + H+ (R01899, EC 1.1.1.42). Catalysed by isocitrate dehydrogenase: K645_1316.
Oxalosuccinate <=> 2-Oxoglutarate. Oxalosuccinate <=> 2-Oxoglutarate + CO2 (R00268, EC 1.1.1.42). Catalysed by isocitrate dehydrogenase: K645_1316.
2-Oxoglutarate <=> L-Glutamate. L-Glutamate + NADP+ + H2O <=> 2-Oxoglutarate + Ammonia + NADPH + H+ (R00248, EC 1.4.1.3). Catalysed by glutamate dehydrogenase (NAD(P)+): K645_606.
5-Oxopentanoate <=> Glutarate. 5-Oxopentanoate + NAD+ + H2O <=> Glutarate + NADH + H+ (R02401, EC 1.2.1.20). Catalysed by succinate-semialdehyde dehydrogenase / glutarate-semialdehyde dehydrogenase: K645_581.
2-Phospho-D-glycerate <=> Phosphoenolpyruvate. 2-Phospho-D-glycerate <=> Phosphoenolpyruvate + H2O (R00658, EC 4.2.1.11). Catalysed by enolase 1/2/3: K645_1276.
10-Formyltetrahydrofolate <=> 5,10-Methenyltetrahydrofolate. 5,10-Methenyltetrahydrofolate + H2O <=> 10-Formyltetrahydrofolate + H+ (R01655, EC 3.5.4.9). Catalysed by methylenetetrahydrofolate dehydrogenase (NADP+) / methenyltetrahydrofolate cyclohydrolase: K645_2076.
5,10-Methenyltetrahydrofolate <=> 5,10-Methylenetetrahydrofolate. 5,10-Methylenetetrahydrofolate + NADP+ <=> 5,10-Methenyltetrahydrofolate + NADPH (R01220, EC 1.5.1.5). Catalysed by methylenetetrahydrofolate dehydrogenase (NADP+) / methenyltetrahydrofolate cyclohydrolase: K645_2076.
5,10-Methylenetetrahydrofolate <=> 5-Methyltetrahydrofolate. 5-Methyltetrahydrofolate + NAD+ <=> 5,10-Methylenetetrahydrofolate + NADH + H+ (R07168, EC 1.5.1.54). Catalysed by methylenetetrahydrofolate reductase (NADH): K645_2091.
(2R)-3-Sulfolactate <=> 3-Sulfopyruvate. (2R)-3-Sulfolactate + NAD+ <=> 3-Sulfopyruvate + NADH + H+ (R07136, EC 1.1.1.37). Catalysed by malate dehydrogenase: K645_2896.
L-Aspartate <=> 4-Phospho-L-aspartate. ATP + L-Aspartate <=> ADP + 4-Phospho-L-aspartate (R00480, EC 2.7.2.4). Catalysed by bifunctional aspartokinase / homoserine dehydrogenase 1: K645_2371.
4-Phospho-L-aspartate <=> L-Aspartate 4-semialdehyde. L-Aspartate 4-semialdehyde + Orthophosphate + NADP+ <=> 4-Phospho-L-aspartate + NADPH + H+ (R02291, EC 1.2.1.11). Catalysed by aspartate-semialdehyde dehydrogenase: K645_1401.
Oxaloacetate <=> Phosphoenolpyruvate. ATP + Oxaloacetate <=> ADP + Phosphoenolpyruvate + CO2 (R00341, EC 4.1.1.49). Catalysed by phosphoenolpyruvate carboxykinase (ATP): K645_396.
(S)-Malate <=> Pyruvate + CO2. (S)-Malate + NADP+ <=> Pyruvate + CO2 + NADPH + H+ (R00216, EC 1.1.1.40). Catalysed by malate dehydrogenase (oxaloacetate-decarboxylating)(NADP+): K645_1921.
Sulfite <=> Hydrogen sulfide. Hydrogen sulfide + 3 NADP+ + 3 H2O <=> Sulfite + 3 NADPH + 3 H+ (R00858, EC 1.8.1.2). Catalysed by sulfite reductase (NADPH) flavoprotein alpha-component: K645_1331.
(Z)-But-2-ene-1,2,3-tricarboxylate <=> (2S,3R)-3-Hydroxybutane-1,2,3-tricarboxylate. (2S,3R)-3-Hydroxybutane-1,2,3-tricarboxylate <=> (Z)-But-2-ene-1,2,3-tricarboxylate + H2O (R04425, EC 4.2.1.99). Catalysed by aconitate hydratase A / 2-methylisocitrate dehydratase: K645_121.
Pyruvate <=> Acetyl-CoA. Pyruvate + CoA + NAD+ <=> Acetyl-CoA + CO2 + NADH + H+ (R00209, EC 1.2.1.104). Catalysed by pyruvate dehydrogenase E1 component subunit alpha: K645_501; pyruvate dehydrogenase E1 component subunit beta: K645_2096; dihydrolipoyl dehydrogenase: K645_1031, K645_726; pyruvate dehydrogenase E2 component (dihydrolipoyllysine-residue acetyltransferase): K645_496.
Succinate semialdehyde <=> Succinate. Succinate semialdehyde + NAD+ + H2O <=> Succinate + NADH + H+ (R00713, EC 1.2.1.16). Catalysed by succinate-semialdehyde dehydrogenase / glutarate-semialdehyde dehydrogenase: K645_581.
Succinate semialdehyde <=> Succinate. Succinate semialdehyde + NADP+ + H2O <=> Succinate + NADPH + H+ (R00714, EC 1.2.1.16, 1.2.1.79). Catalysed by succinate-semialdehyde dehydrogenase / glutarate-semialdehyde dehydrogenase: K645_581.
L-Glutamate <=> 2-Oxoglutarate. L-Glutamate + NAD+ + H2O <=> 2-Oxoglutarate + Ammonia + NADH + H+ (R00243, EC 1.4.1.3). Catalysed by glutamate dehydrogenase (NAD(P)+): K645_606.
2-Oxoglutarate <=> Succinyl-CoA. 2-Oxoglutarate + CoA + NAD+ <=> Succinyl-CoA + CO2 + NADH + H+ (R08549, EC 1.2.1.105). Catalysed by 2-oxoglutarate dehydrogenase E1 component: K645_2816; dihydrolipoyl dehydrogenase: K645_1031, K645_726; 2-oxoglutarate dehydrogenase E2 component (dihydrolipoamide succinyltransferase): K645_2811, K645_81.
L-Glutamate <=> L-Glutamyl-tRNA(Glu). tRNA(Glu) + L-Glutamate + ATP <=> L-Glutamyl-tRNA(Glu) + Diphosphate + AMP (R05578, EC 6.1.1.17). Catalysed by glutamyl-tRNA synthetase: K645_1556.
Hydroxymethylbilane <=> Uroporphyrinogen III. Hydroxymethylbilane <=> Uroporphyrinogen III + H2O (R03165, EC 4.2.1.75). Catalysed by uroporphyrinogen-III synthase: K645_1371.
3-Phospho-D-glycerate <=> 3-Phosphonooxypyruvate. 3-Phospho-D-glycerate + NAD+ <=> 3-Phosphonooxypyruvate + NADH + H+ (R01513, EC 1.1.1.95). Catalysed by D-3-phosphoglycerate dehydrogenase / 2-oxoglutarate reductase: K645_1336.
D-Ribose 5-phosphate <=> 5-Phospho-alpha-D-ribose 1-diphosphate. ATP + D-Ribose 5-phosphate <=> AMP + 5-Phospho-alpha-D-ribose 1-diphosphate (R01049, EC 2.7.6.1). Catalysed by ribose-phosphate pyrophosphokinase: K645_2351.
L-Serine <=> O-Acetyl-L-serine. L-Serine + Acetyl-CoA <=> O-Acetyl-L-serine + CoA (R00586, EC 2.3.1.30). Catalysed by serine O-acetyltransferase: K645_1321.
Hydrogen sulfide + O-Acetyl-L-serine <=> Acetate + L-Cysteine. O-Acetyl-L-serine + Hydrogen sulfide <=> L-Cysteine + Acetate (R00897, EC 2.5.1.47). Catalysed by cysteine synthase: K645_1326.
2-Phospho-D-glycerate <=> 3-Phospho-D-glycerate (R01518, EC 5.4.2.12). Catalysed by 2,3-bisphosphoglycerate-independent phosphoglycerate mutase: K645_1111.
L-Aspartate 4-semialdehyde <=> (2S,4S)-4-Hydroxy-2,3,4,5-tetrahydrodipicolinate. L-Aspartate 4-semialdehyde + Pyruvate <=> (2S,4S)-4-Hydroxy-2,3,4,5-tetrahydrodipicolinate + H2O (R10147, EC 4.3.3.7). Catalysed by 4-hydroxy-tetrahydrodipicolinate synthase: K645_1006.
Urea <=> HCO3- + Ammonia. Urea + 2 H2O <=> HCO3- + 2 Ammonia (R13420, EC 3.5.1.5). Catalysed by urease subunit alpha: K645_2381; urease subunit gamma/beta: K645_2376.
3'-Phosphoadenylyl sulfate <=> Adenylyl sulfate. 3'-Phosphoadenylyl sulfate + H2O <=> Adenylyl sulfate + Orthophosphate (R00508, EC 3.1.3.7). Catalysed by bifunctional oligoribonuclease and PAP phosphatase NrnA: K645_2216.
D-Fructose 1-phosphate <=> Glycerone phosphate. D-Fructose 1-phosphate <=> Glycerone phosphate + D-Glyceraldehyde (R02568, EC 4.1.2.13). Catalysed by fructose-bisphosphate aldolase, class II: K645_2246.
Pyridoxamine <=> Pyridoxal. Pyridoxamine + H2O + Oxygen <=> Pyridoxal + Ammonia + Hydrogen peroxide (R01710, EC 1.4.3.5). Catalysed by pyridoxamine 5'-phosphate oxidase: K645_266.
Pyridoxine <=> Pyridoxal. Pyridoxine + Oxygen <=> Pyridoxal + Hydrogen peroxide (R01711, EC 1.4.3.5). Catalysed by pyridoxamine 5'-phosphate oxidase: K645_266.
L-Homoserine <=> O-Phospho-L-homoserine. ATP + L-Homoserine <=> ADP + O-Phospho-L-homoserine (R01771, EC 2.7.1.39). Catalysed by homoserine kinase: K645_2366.
O-Phospho-L-homoserine <=> L-Threonine. O-Phospho-L-homoserine + H2O <=> L-Threonine + Orthophosphate (R01466, EC 4.2.3.1). Catalysed by threonine synthase: K645_2361.
L-Homoserine <=> L-Aspartate 4-semialdehyde. L-Homoserine + NAD+ <=> L-Aspartate 4-semialdehyde + NADH + H+ (R01773, EC 1.1.1.3). Catalysed by bifunctional aspartokinase / homoserine dehydrogenase 1: K645_2371.
L-Homoserine <=> L-Aspartate 4-semialdehyde. L-Homoserine + NADP+ <=> L-Aspartate 4-semialdehyde + NADPH + H+ (R01775, EC 1.1.1.3). Catalysed by bifunctional aspartokinase / homoserine dehydrogenase 1: K645_2371.
LL-2,6-Diaminoheptanedioate <=> meso-2,6-Diaminoheptanedioate (R02735, EC 5.1.1.7). Catalysed by diaminopimelate epimerase: K645_1856.
meso-2,6-Diaminoheptanedioate <=> L-Lysine. meso-2,6-Diaminoheptanedioate <=> L-Lysine + CO2 (R00451, EC 4.1.1.20). Catalysed by diaminopimelate decarboxylase: K645_1531.
D-Allose 6-phosphate <=> D-Allulose 6-phosphate (R09030, EC 5.3.1.6). Catalysed by ribose 5-phosphate isomerase B: K645_1391.
O-Phospho-L-serine <=> 3-Phosphonooxypyruvate. O-Phospho-L-serine + 2-Oxoglutarate <=> 3-Phosphonooxypyruvate + L-Glutamate (R04173, EC 2.6.1.52). Catalysed by phosphoserine aminotransferase: K645_2011.
2,3,4,5-Tetrahydrodipicolinate <=> (2S,4S)-4-Hydroxy-2,3,4,5-tetrahydrodipicolinate. 2,3,4,5-Tetrahydrodipicolinate + NAD+ + H2O <=> (2S,4S)-4-Hydroxy-2,3,4,5-tetrahydrodipicolinate + NADH + H+ (R04198, EC 1.17.1.8). Catalysed by 4-hydroxy-tetrahydrodipicolinate reductase: K645_2596.
2,3,4,5-Tetrahydrodipicolinate <=> (2S,4S)-4-Hydroxy-2,3,4,5-tetrahydrodipicolinate. 2,3,4,5-Tetrahydrodipicolinate + NADP+ + H2O <=> (2S,4S)-4-Hydroxy-2,3,4,5-tetrahydrodipicolinate + NADPH + H+ (R04199, EC 1.17.1.8). Catalysed by 4-hydroxy-tetrahydrodipicolinate reductase: K645_2596.
2,3,4,5-Tetrahydrodipicolinate <=> N-Succinyl-2-L-amino-6-oxoheptanedioate. Succinyl-CoA + 2,3,4,5-Tetrahydrodipicolinate + H2O <=> CoA + N-Succinyl-2-L-amino-6-oxoheptanedioate (R04365, EC 2.3.1.117). Catalysed by 2,3,4,5-tetrahydropyridine-2,6-dicarboxylate N-succinyltransferase: K645_2196.
N-Succinyl-LL-2,6-diaminoheptanedioate <=> N-Succinyl-2-L-amino-6-oxoheptanedioate. N-Succinyl-LL-2,6-diaminoheptanedioate + 2-Oxoglutarate <=> N-Succinyl-2-L-amino-6-oxoheptanedioate + L-Glutamate (R04475, EC 2.6.1.17). Catalysed by acetylornithine/N-succinyldiaminopimelate aminotransferase: K645_1461, K645_2926.

This pathway is Microbial metabolism in diverse environments - Blattabacterium sp. (Nauphoeta cinerea).
KEGG pathway blu01120
Class: Pathway map

Modules complete in this genome:
Pentose phosphate pathway, non-oxidative phase, fructose-6P => ribose-5P (M00007)
